Path2Models BMID000000142028: Nicotinate and nicotinamide metabolism
Organism: Escherichia coli O157:H7 (strain TW14359 / EHEC)
19 reactions and 17 genes.
The model assigns no subsystems; reactions are grouped by the KEGG pathway of their KEGG reaction, so a group may be only a fragment of its pathway. Arrows are two-way because the pipeline did not curate directions.

1. L-aspartate:oxygen oxidoreductase (MNXR55085_i), EC 1.4.3.16
   H(+) + hydrogen peroxide + Iminoaspartate <-> dioxygen + L-aspartate(1-)  (intracellular)
   Genes: ECSP_3520

2. L-aspartate:NADP+ oxidoreductase (deaminating) (MNXR60407_i), EC 1.4.1.21
   H(+) + H(+) + Iminoaspartate + NADPH <-> L-aspartate(1-) + NADP(+)  (intracellular)
   Genes: ECSP_3520

3. L-aspartate:NAD+ oxidoreductase (deaminating) (MNXR55081_i), EC 1.4.1.21
   H(+) + H(+) + NADH(2-) + Iminoaspartate <-> L-aspartate(1-) + NAD(+)  (intracellular)
   Genes: ECSP_3520

4. deamido-NAD+:ammonia ligase (AMP-forming) (MNXR3769_i), EC 6.3.1.5, 6.3.5.1
   H(+) + diphosphate(3-) + AMP + NAD(+) <-> NH4(+) + ATP + deamido-NAD(2-)  (intracellular)
   Genes: ECSP_2308

5. Deamino-NAD+ nucleotidohydrolase (MNXR1659_i), EC 3.6.1.22, 3.6.1.9
   H2O + deamido-NAD(2-) <-> 2 H(+) + AMP + nicotinate beta-D-ribonucleotide  (intracellular)
   Genes: ECSP_5066

6. Nicotinate-nucleotide:pyrophosphate phosphoribosyltransferase (carboxylating) (MNXR55770_i), EC 2.4.2.19
   2 H(+) + 5-phosphoribosyl diphosphate + quinolinate(2-) <-> diphosphate(3-) + CO(2) + nicotinate beta-D-ribonucleotide  (intracellular)
   Genes: ECSP_0110

7. Nicotinate D-ribonucleotide phosphohydrolase (MNXR3870_i), EC 3.1.3.5
   nicotinate beta-D-ribonucleotide + H2O <-> beta-D-ribosylnicotinate + phosphate  (intracellular)
   Genes: ECSP_0547 or ECSP_3165 or ECSP_3692 or ECSP_5456

8. Nicotinate D-ribonucleoside:orthophosphate ribosyltransferase (MNXR3856_i), EC 2.4.2.1
   H(+) + nicotinate + alpha-D-ribose 1-phosphate(2-) <-> beta-D-ribosylnicotinate + phosphate  (intracellular)
   Genes: ECSP_5467

9. ATP:nicotinamide-nucleotide adenylyltransferase (MNXR3836_i), EC 2.7.7.1, 2.7.7.18
   H(+) + nicotinate beta-D-ribonucleotide + ATP <-> diphosphate(3-) + deamido-NAD(2-)  (intracellular)
   Genes: ECSP_0692

10. Deamido-NAD+:L-glutamine amido-ligase (AMP-forming) (MNXR33034_i), EC 6.3.1.5, 6.3.5.1
   H2O + ATP + deamido-NAD(2-) + L-glutamine zwitterion <-> H(+) + diphosphate(3-) + AMP + NAD(+) + L-glutamate  (intracellular)
   Genes: ECSP_2308

11. NAD+ phosphohydrolase (MNXR3745_i), EC 3.6.1.22, 3.6.1.9, 6.5.1.2
   H2O + NAD(+) <-> 2 H(+) + AMP + beta-nicotinamide D-ribonucleotide  (intracellular)
   Genes: ECSP_5066

12. ATP:nicotinamide-nucleotide adenylyltransferase (MNXR3827_i), EC 2.7.7.1, 2.7.7.18
   H(+) + ATP + beta-nicotinamide D-ribonucleotide <-> diphosphate(3-) + NAD(+)  (intracellular)
   Genes: ECSP_0692

13. ATP:NAD+ 2'-phosphotransferase (MNXR3759_i), EC 2.7.1.23
   H(+) + NADP(+) + ADP <-> ATP + NAD(+)  (intracellular)
   Genes: ECSP_3559 or ECSP_2166 or ECSP_2167 or ECSP_5031

14. NADPH:NAD+ oxidoreductase (MNXR3771_i), EC 1.6.1.1, 1.6.1.2
   NADPH + NAD(+) <-> NADH(2-) + NADP(+)  (intracellular)
   Genes: ECSP_5031 or ECSP_2166 or ECSP_2167 or ECSP_3559

15. Nicotinate D-ribonucleotide:diphosphate phosphoribosyltransferase (MNXR55749_i), EC 2.4.2.11
   H(+) + nicotinate + 5-phosphoribosyl diphosphate <-> diphosphate(3-) + nicotinate beta-D-ribonucleotide  (intracellular)
   Genes: ECSP_1036

16. Nicotinamide ribonucleotide phosphohydrolase (MNXR15016_i), EC 3.1.3.5
   H2O + beta-nicotinamide D-ribonucleotide <-> beta-nicotinamide D-riboside + phosphate  (intracellular)
   Genes: ECSP_0547 or ECSP_3165 or ECSP_3692 or ECSP_5456

17. N-Ribosylnicotinamide:orthophosphate ribosyltransferase (MNXR4360_i), EC 2.4.2.1
   H(+) + nicotinamide + alpha-D-ribose 1-phosphate(2-) <-> beta-nicotinamide D-riboside + phosphate  (intracellular)
   Genes: ECSP_5467

18. Nicotinamide amidohydrolase (MNXR3835_i), EC 3.5.1.19
   H2O + nicotinamide <-> NH4(+) + nicotinate  (intracellular)
   Genes: ECSP_2337

19. glycerone phosphate:iminosuccinate alkyltransferase (cyclizing) (MNXR55871_i), EC 2.5.1.72
   Iminoaspartate + glycerone phosphate <-> 2 H2O + quinolinate(2-) + phosphate  (intracellular)
   Genes: ECSP_0802